# Carotenoid biosynthesis - Listeria monocytogenes SLCC2378 (serotype 4e)
KEGG pathway lmoo00906
Organism: Listeria monocytogenes SLCC2378 (serotype 4e) (Prokaryotes > Bacteria > Bacilli > Listeria)
Genes are placed on KEGG's reference pathway by orthology. The organism may not use every step.
Class: Metabolism > Metabolism of terpenoids and polyketides

Reactions
15-cis-Phytoene => all-trans-Phytofluene. 15-cis-Phytoene + Acceptor <=> all-trans-Phytofluene + Reduced acceptor (R09692, EC 1.3.99.28, 1.3.99.29, 1.3.99.31). Catalysed by phytoene desaturase: LMOSLCC2378_1018.
all-trans-Phytofluene => all-trans-zeta-Carotene. all-trans-Phytofluene + Acceptor <=> all-trans-zeta-Carotene + Reduced acceptor (R04787, EC 1.3.99.28, 1.3.99.29, 1.3.99.31). Catalysed by phytoene desaturase: LMOSLCC2378_1018.
all-trans-zeta-Carotene => all-trans-Neurosporene. all-trans-zeta-Carotene + Reduced acceptor + Oxygen <=> all-trans-Neurosporene + 2 H2O + Acceptor (R04798, EC 1.3.99.26, 1.3.99.28, 1.3.99.31). Catalysed by phytoene desaturase: LMOSLCC2378_1018.
all-trans-Neurosporene => Lycopene. all-trans-Neurosporene + Reduced acceptor + Oxygen <=> Lycopene + Acceptor + 2 H2O (R04800, EC 1.3.99.26, 1.3.99.31). Catalysed by phytoene desaturase: LMOSLCC2378_1018.
